One subsystem of Nogales2008 - Genome-scale metabolic network of Pseudomonas putida (iJN746) (ankueken/concordant_complexes), a genome-scale metabolic model of Pseudomonas putida KT2440: 3 reactions and 4 genes.
The model file names no subsystems; reactions are grouped by the subsystem or pathway that their identifiers have in BiGG, VMH, KEGG or MetaCyc, so a group may be only a fragment of its pathway.

- ATP + Bicarbonate + Pyruvate → ADP + H+ + Oxaloacetate + Phosphate in the cytosol. pyruvate carboxylase (EC 6.4.1.1), encoded by PP_5347.
- Dihydrolipoamide + NAD+ ⇌ H+ + Lipoamide + NADH in the cytosol. Pyruvate dehydrogenase (dihydrolipoamide dehydrogenase) reversible (EC 1.8.1, 1.8.1.4), encoded by PP_5366 or PP_4187.
- 2-Oxoglutarate + H+ + Lipoamide ⇌ CO2 + S-Succinyldihydrolipoamide in the cytosol. oxoglutarate dehydrogenase (lipoamide) (EC 1.2.4.2), encoded by PP_4189.

Subsystem: TCA cycle